Terpenoid backbone biosynthesis in Rhodopseudomonas palustris CGA009
Subsystem of Rhodopseudomonas_palustris_CGA009_SEED_model (yms-xjtu/gsmmv1), a genome-scale metabolic model of Rhodopseudomonas palustris CGA009. It holds 15 reactions and 6 genes.
The model file names no subsystems; reactions are grouped by the subsystem or pathway that their identifiers have in BiGG, VMH, KEGG or MetaCyc, so a group may be only a fragment of its pathway.

- NADP + 2-C-methyl-D-erythritol4-phosphate <=> NADPH + H+ + 1-deoxy-D-xylulose5-phosphate in the cytosol_0. 1-Deoxy-D-xylulose-5-phosphate isomeroreductase (EC 1.1.1.267), encoded by TX73_RS14870.
- CMP + 2-C-methyl-D-erythritol2-4-cyclodiphosphate => 2-phospho-4--cytidine5-diphospho-2-C-methyl-D-erythritol in the cytosol_0. 2-Phospho-4-(cytidine 5'-diphospho)-2-C-methyl-D-erythritol (EC 4.6.1.12), encoded by TX73_RS20415.
- 2 NADPH + HMG-CoA + 2 H+ => CoA + Mevalonic acid + 2 NADP in the cytosol_0. Mevalonate NADP plus oxidoreductase CoA acylating (EC 1.1.1.34), encoded by unknown gene.
- ATP + Mevalonic acid => H+ + ADP + 5-phosphomevalonate in the cytosol_0. ATP:(R)-mevalonate 5-phosphotransferase (EC 2.7.1.36), encoded by unknown gene.
- 5-phosphomevalonate + H+ + ATP => 5-diphosphomevalonate + ADP in the cytosol_0. ATP:(R)-5-phosphomevalonate phosphotransferase (EC 2.7.4.2), encoded by unknown gene.
- ATP + 5-diphosphomevalonate => ADP + Phosphate + CO2 + Isopentenyldiphosphate in the cytosol_0. ATP R 5 diphosphomevalonate carboxy lyase adding ATP isopentenyl diphosphate forming (EC 4.1.1.33), encoded by TX73_RS07700.
- Isopentenyldiphosphate + Farnesyldiphosphate => PPi + H+ + Geranylgeranyl diphosphate in the cytosol_0. trans trans Farnesyl diphosphate isopentenyl diphosphate farnesyltranstransferase (EC 2.5.1.29), encoded by TX73_RS07720 or TX73_RS14430.
- H2O + NAD + Isopentenyldiphosphate => NADH + H+ + 1-Hydroxy-2-methyl-2-butenyl 4-diphosphate in the cytosol_0. 1-hydroxy-2-methyl-2-(E)-butenyl 4-diphosphate reductase (ipdp) (EC 1.17.1.2), encoded by TX73_RS19060.
- NADPH + H+ + 1-Hydroxy-2-methyl-2-butenyl 4-diphosphate => H2O + NADP + DMAPP in the cytosol_0. dimethyallyl diphosphate:NADP+ oxidoreductase (EC 1.17.1.2), encoded by TX73_RS19060.
- H2O + NAD + DMAPP => NADH + H+ + 1-Hydroxy-2-methyl-2-butenyl 4-diphosphate in the cytosol_0. 1-hydroxy-2-methyl-2-(E)-butenyl 4-diphosphate reductase (dmpp) (EC 1.17.1.2), encoded by TX73_RS19060.
- NADPH + H+ + 1-Hydroxy-2-methyl-2-butenyl 4-diphosphate => H2O + NADP + Isopentenyldiphosphate in the cytosol_0. isopentenyl-diphosphate:NAD(P)+ oxidoreductase (EC 1.17.1.2), encoded by TX73_RS19060.
- Farnesyldiphosphate + 3 Isopentenyldiphosphate => all-trans-Hexaprenyl diphosphate + 3 H+ + 3 PPi in the cytosol_0. 2E 6E farnesyl diphosphate isopentenyl diphosphate farnesyltranstransferase adding 3 isopentenyl units (EC 2.5.1.83), encoded by unknown gene.
- 8 Isopentenyldiphosphate + Farnesyldiphosphate => Bactoprenyl diphosphate + 8 PPi + 8 H+ in the cytosol_0. Undecaprenyl diphosphate synthase (EC 2.5.1.31), encoded by unknown gene.
- DMAPP + Isopentenyldiphosphate => PPi + H+ + Geranyldiphosphate in the cytosol_0. Dimethylallyl-diphosphate:isopentenyl-diphosphate (EC 2.5.1.1), encoded by unknown gene.
- Isopentenyldiphosphate + Geranyldiphosphate => PPi + H+ + Farnesyldiphosphate in the cytosol_0. Geranyl-diphosphate:isopentenyl-diphosphate geranyltrans-transferase (EC 2.5.1.10), encoded by unknown gene.

Genes: TX73_RS19060, TX73_RS07720, TX73_RS14430, TX73_RS14870, TX73_RS20415, TX73_RS07700